Fatty Acid Metabolism in Lactobacillus mucosae LM1
Subsystem of EMBL GEMs Lactobacillus mucosae LM1, a genome-scale metabolic model of Lactobacillus mucosae LM1. It holds 5 reactions.
The model file names no subsystems; reactions are grouped by the subsystem or pathway that their identifiers have in BiGG, VMH, KEGG or MetaCyc, so a group may be only a fragment of its pathway.

reaction | equation | compartment | EC | gene rule | PMID
DESAT16: Palmitoyl CoA desaturase  n C160CoA   n C161CoA | H+ + NADPH + O2 + Palmitoyl-CoA (n-C16:0CoA) => 2 H2O + Hexadecenoyl-CoA (n-C16:1CoA) + NADP+ | cytosol | 1.14.19.1 | - | -
FAO10 | ATP + 9 CoA + 7 FAD + 8 H2O + 8 NAD+ + Octadecenoate (n-C18:1) => 9 Acetyl-CoA + AMP + 7 FADH2 + 8 H+ + 8 NADH + Diphosphate | cytosol | - | - | -
FAO11 | ATP + 8 CoA + 6 FAD + 7 H2O + Hexadecenoate (n-C16:1) + 7 NAD+ => 8 Acetyl-CoA + AMP + 6 FADH2 + 7 H+ + 7 NADH + Diphosphate | cytosol | - | - | -
FAS200 | 3 H+ + Malonyl-CoA + 2 NADPH + Octadecanoate (n-C18:0) => CO2 + CoA + H2O + 2 NADP+ + Arachidic acid | cytosol | - | - | -
PLCD | H2O + Phosphatidyl 1D myo inositol => 1,2-Diacyl-sn-glycerol (dihexadecanoyl, n-C16:0) + H+ + 1D-myo-Inositol 1-phosphate | cytosol | - | - | -